# RNA degradation - Mycobacterium tuberculosis Erdman = ATCC 35801
KEGG pathway mtn03018
Organism: Mycobacterium tuberculosis Erdman = ATCC 35801 (Prokaryotes > Bacteria > Actinomycetota > Mycobacterium)
The steps and any description are KEGG's general ones. This genome's genes are matched to them by orthology.
Class: Genetic Information Processing > Folding, sorting and degradation

[Genes]
  rne (ERDMAN_2690): ribonuclease E [K08300; EC 3.1.26.12]
  eno (ERDMAN_1139): phosphopyruvate hydratase [K01689; EC 4.2.1.11]
  gpsI (ERDMAN_3049): polynucleotide phosphorylase/polyadenylase [K00962; EC 2.7.7.8]
  deaD (ERDMAN_1400): cold-shock DEAD-box protein A [K05592; EC 5.6.2.7]
  rho (ERDMAN_1450): transcription termination factor Rho [K03628]
  ERDMAN_3017: hypothetical protein [K12574; EC 3.1.-.-]
  dnaK (ERDMAN_0389): molecular chaperone [K04043]
  groEL (ERDMAN_0483): chaperonin [K04077; EC 5.6.1.7]
  groEL (ERDMAN_3738): chaperonin [K04077; EC 5.6.1.7]
  ppk (ERDMAN_3270): polyphosphate kinase [K00937; EC 2.7.4.1]
  pvdS (ERDMAN_3545): transcriptional regulator [K22468; EC 2.7.4.34]
  pcnA (ERDMAN_4286): poly(A) polymerase [K00970; EC 2.7.7.19]
